Glycolysis/gluconeogenesis in Citrobacter freundii UCI 31
Subsystem of AGORA2 Citrobacter freundii UCI 31, a genome-scale metabolic model of Citrobacter freundii UCI 31, version 2.01. It holds 36 reactions and 52 genes.

- H2O + Salicin 6-phosphate -> 2-(Hydroxymethyl)phenol + D-Glucose 6-phosphate in the cytosol. 6-phospho-beta-glucosidase (EC 3.2.1.86), encoded by g.212102.CDS.3613 or g.212102.CDS.2237.
- D-Glucose 6-phosphate <-> beta-D-glucose 6-phosphate in the cytosol. alpha-D-Glucose 6-phosphate ketol-isomerase (EC 5.3.1.9), encoded by g.212102.CDS.8.
- beta-D-glucose 6-phosphate <-> D-Fructose 6-phosphate in the cytosol. beta-D-Glucose 6-phosphate ketol-isomerase (EC 5.3.1.9), encoded by g.212102.CDS.8.
- ATP + D-Fructose 6-phosphate -> ADP + D-Fructose 1,6-bisphosphate + H+ in the cytosol. Phosphofructokinase (EC 2.7.1.11), encoded by g.212102.CDS.1381 or g.212102.CDS.4658.
- D-Fructose 1,6-bisphosphate <-> Dihydroxyacetone phosphate + Glyceraldehyde 3-phosphate in the cytosol. Fructose-Bisphosphate Aldolase (EC 4.1.2.13), encoded by g.212102.CDS.3452 or g.212102.CDS.2533.
- Dihydroxyacetone phosphate <-> Glyceraldehyde 3-phosphate in the cytosol. Triose-Phosphate Isomerase (EC 5.3.1.1), encoded by g.212102.CDS.4080.
- Glyceraldehyde 3-phosphate + NAD+ + phosphate <-> 3-Phospho-D-glyceroyl phosphate + H+ + NADH in the cytosol. Glyceraldehyde-3-Phosphate Dehydrogenase (EC 1.2.1.12, 1.2.1.59), encoded by g.212102.CDS.2446 or g.212102.CDS.1890 or g.212102.CDS.1685.
- 3-Phospho-D-glyceroyl phosphate + H2O -> 3-Phospho-D-glycerate + H+ + phosphate in the cytosol. Acylphosphatase (EC 3.6.1.7), encoded by g.212102.CDS.1500.
- 3-Phospho-D-glycerate + ATP <-> 3-Phospho-D-glyceroyl phosphate + ADP in the cytosol. Phosphoglycerate Kinase (EC 2.7.2.3), encoded by g.212102.CDS.3308.
- 3-Phospho-D-glyceroyl phosphate <-> 2,3-bisphosphonato-D-glycerate(5-) + H+ in the cytosol. Diphosphoglyceromutase (EC 5.4.2.4), encoded by g.212102.CDS.2059.
- D-Glycerate 2-phosphate <-> 3-Phospho-D-glycerate in the cytosol. Phosphoglycerate Mutase (EC 5.4.2.1, 5.4.2.11, 5.4.2.12), encoded by (g.212102.CDS.1693 or g.212102.CDS.3990 or g.212102.CDS.54) or g.212102.CDS.4150.
- D-Fructose 1,6-bisphosphate + H2O -> D-Fructose 6-phosphate + phosphate in the cytosol. Fructose-Bisphosphatase (EC 3.1.3.11), encoded by (g.212102.CDS.3453 or g.212102.CDS.4328) or g.212102.CDS.622 or g.212102.CDS.2873.
- D-Glucose 6-phosphate <-> D-Fructose 6-phosphate in the cytosol. Glucose-6-Phosphate Isomerase (EC 5.3.1.9), encoded by g.212102.CDS.8.
- beta D-Glucose 1-phosphate <-> beta-D-glucose 6-phosphate in the cytosol. phosphoglucomutase (EC 5.4.2.2), encoded by g.212102.CDS.2859 or g.212102.CDS.2859.
- D-Glucose 1-phosphate <-> D-Glucose 6-phosphate in the cytosol. Phosphoglucomutase (EC 5.4.2.2, 5.4.2.5, 5.4.2.8), encoded by g.212102.CDS.1553 or g.212102.CDS.2859.
- H2O + Salicin 6-phosphate -> 2-(Hydroxymethyl)phenol + beta-D-glucose 6-phosphate in the cytosol. Salicin 6 phosphate glucohydrolase (EC 3.2.1.86), encoded by g.212102.CDS.3110 or (g.212102.CDS.2237 or g.212102.CDS.3613) or (g.212102.CDS.2237 or g.212102.CDS.3613).
- Arbutin 6-phosphate + H2O -> D-Glucose 6-phosphate + Hydroquinone in the cytosol. Arbutin 6-phosphate glucohydrolase (EC 3.2.1.86), encoded by g.212102.CDS.2237 or g.212102.CDS.3613.
- Arbutin 6-phosphate + H2O -> beta-D-glucose 6-phosphate + Hydroquinone in the cytosol. Arbutin 6-phosphate glucohydrolase (EC 3.2.1.86), encoded by g.212102.CDS.3110 or (g.212102.CDS.3613 or g.212102.CDS.2237) or (g.212102.CDS.3613 or g.212102.CDS.2237).
- Acetate + ATP + CoA -> Acetyl-CoA + AMP + Diphosphate in the cytosol. Acetyl Coenzyme A Synthetase (EC 6.2.1.1), encoded by g.212102.CDS.575.
- S-Acetyldihydrolipoamide + CoA <-> Acetyl-CoA + dihydrolipoamide in the cytosol. pyruvate dehydrogenase (dihydrolipoamide) reversible (EC 2.3.1.12), encoded by g.212102.CDS.380.
- dihydrolipoamide + NAD+ -> H+ + lipoamide + NADH in the cytosol. pyruvate dehydrogenase (dihydrolipoamide dehydrogenase) (EC 1.8.1.4), encoded by g.212102.CDS.344 or g.212102.CDS.344 or g.212102.CDS.397.
- Ethanol + NAD+ <-> Acetaldehyde + H+ + NADH in the cytosol. alcohol dehydrogenase (ethanol) (EC 1.1.1.1, 1.1.1.71), encoded by (g.212102.CDS.2797 or g.212102.CDS.4314 or g.212102.CDS.949 or g.212102.CDS.2307 or g.212102.CDS.3459 or g.212102.CDS.4887) or (g.212102.CDS.4887 or g.212102.CDS.4314 or g.212102.CDS.2797 or g.212102.CDS.3459 or g.212102.CDS.949 or g.212102.CDS.2307).
- Acetaldehyde + Thiamine diphosphate <-> Hydroxy ethyl Thiamin diphosphate in the cytosol. Thiamin diphosphate carboxylase, encoded by g.212102.CDS.2042 or g.212102.CDS.2042.
- 6-Phospho-beta-D-glucosyl-(1,4)-D-glucose + H2O -> D-Glucose 6-phosphate + D-glucose in the cytosol. 6-phospho-beta-glucosidase (EC 3.2.1.86), encoded by (g.212102.CDS.2237 or g.212102.CDS.3613) or (g.212102.CDS.3613 or g.212102.CDS.2237).
- beta D-glucose <-> D-glucose in the cytosol. aldose 1-epimerase (glucose), reversible (EC 5.1.3.3), encoded by g.212102.CDS.1958 or g.212102.CDS.1080.
- ATP + D-glucose -> ADP + D-Glucose 6-phosphate + H+ in the cytosol. Hexokinase (D-Glucose:ATP) (EC 2.7.1.1, 2.7.1.2), encoded by g.212102.CDS.2481.
- D-Glycerate 2-phosphate <-> H2O + Phosphoenolpyruvate in the cytosol. Enolase (EC 4.2.1.11), encoded by (g.212102.CDS.4588 or g.212102.CDS.3145 or g.212102.CDS.3261) or g.212102.CDS.2861.
- ADP + H+ + Phosphoenolpyruvate -> ATP + Pyruvate in the cytosol. Pyruvate Kinase (EC 2.7.1.40), encoded by g.212102.CDS.1188 or g.212102.CDS.2224.
- L-lactate + NAD+ <-> H+ + NADH + Pyruvate in the cytosol. L-Lactate Dehydrogenase (EC 1.1.1.27), encoded by g.212102.CDS.4496 or g.212102.CDS.4496.
- ATP + H2O + Pyruvate -> AMP + 2 H+ + Phosphoenolpyruvate + phosphate in the cytosol. phosphoenolpyruvate synthase (EC 2.7.9.2), encoded by g.212102.CDS.1771.
- ATP + D-Fructose 1-phosphate -> ADP + D-Fructose 1,6-bisphosphate + H+ in the cytosol. fructose-1-phosphate kinase (EC 2.7.1.56), encoded by (g.212102.CDS.2119 and unknown gene) or g.212102.CDS.1912.
- D-Glucose 1-phosphate + H2O -> D-glucose + phosphate in the cytosol. Glucose-1-phosphatase, irreversible, encoded by g.212102.CDS.1224.
- ATP + D-Glucose 1-phosphate + H+ -> ADP alpha-D-glucoside(2-) + Diphosphate in the cytosol. glucose-1-phosphate adenylyltransferase (EC 2.7.7.27), encoded by g.212102.CDS.4166 and unknown gene.
- ATP + beta D-glucose -> ADP + beta-D-glucose 6-phosphate + H+ in the cytosol. ATPD-glucose 6-phosphotransferase (EC 2.7.1.1), encoded by g.212102.CDS.2481.
- GTP + Oxaloacetate -> CO2 + GDP + Phosphoenolpyruvate in the cytosol. Phosphoenolpyruvate Carboxykinase (GTP) (EC 4.1.1.32), encoded by g.212102.CDS.4186.
- ATP + D-Tagatose 6-phosphate -> ADP + H+ + D-Tagatose 1,6-biphosphate in the cytosol. Phosphofructokinase (EC 2.7.1.11), encoded by (unknown gene and g.212102.CDS.2119) or g.212102.CDS.4658 or g.212102.CDS.1912.

Genes: g.212102.CDS.3613, g.212102.CDS.2237, g.212102.CDS.3110, g.212102.CDS.575, g.212102.CDS.1500, g.212102.CDS.2797, g.212102.CDS.4314, g.212102.CDS.949, g.212102.CDS.2307, g.212102.CDS.3459, g.212102.CDS.4887, g.212102.CDS.2059, g.212102.CDS.4588, g.212102.CDS.3145, g.212102.CDS.3261, g.212102.CDS.2861, g.212102.CDS.3452, g.212102.CDS.2533, g.212102.CDS.3453, g.212102.CDS.4328, g.212102.CDS.622, g.212102.CDS.2873, g.212102.CDS.2119, g.212102.CDS.1912, g.212102.CDS.1224, g.212102.CDS.8, g.212102.CDS.1958, g.212102.CDS.1080, g.212102.CDS.2446, g.212102.CDS.1890, g.212102.CDS.1685, g.212102.CDS.4166, g.212102.CDS.2481, g.212102.CDS.4496, g.212102.CDS.380, g.212102.CDS.344, g.212102.CDS.397, g.212102.CDS.4186, g.212102.CDS.1381, g.212102.CDS.4658, g.212102.CDS.3308, g.212102.CDS.1693, g.212102.CDS.3990, g.212102.CDS.54, g.212102.CDS.4150, g.212102.CDS.1553, g.212102.CDS.2859, g.212102.CDS.1771, g.212102.CDS.1188, g.212102.CDS.2224, g.212102.CDS.2042, g.212102.CDS.4080